Lactobacillus agilis strain UMNLA5 (Tjmoutinho/Lactobacillus): Retinol metabolism
Organism: Ligilactobacillus agilis
4 reactions and 4 genes.
The model file names no subsystems; reactions are grouped by the subsystem or pathway that their identifiers have in BiGG, VMH, KEGG or MetaCyc, so a group may be only a fragment of its pathway.

1. Palmitoyl-CoA:retinol O-acyltransferase, EC 2.3.1.76
   Palmitoyl-CoA + Retinol ⇌ CoA + Retinol palmitate  (cytosol)
   Genes: 1601_._16_._peg_._906

2. Acyl-CoA:retinol O-acyltransferase, EC 2.3.1.76
   Retinol + Acyl-CoA ⇌ CoA + H+ + Retinyl ester  (cytosol)
   Genes: 1601_._16_._peg_._906

3. Retinol:NAD+ oxidoreductase, EC 1.1.1.1, 1.1.1.105
   NAD + Retinol ⇌ NADH + H+ + Retinal  (cytosol)
   Genes: 1601_._16_._peg_._1002 or 1601_._16_._peg_._27 or 1601_._16_._peg_._290

4. Palmitoyl-CoA:retinol O-acyltransferase, EC 2.3.1.76
   Palmitoyl-CoA + 11-cis-Retinol ⇌ CoA + 11-cis-Retinyl palmitate  (cytosol)
   Genes: 1601_._16_._peg_._906

Genes: 1601_._16_._peg_._906, 1601_._16_._peg_._1002, 1601_._16_._peg_._27, 1601_._16_._peg_._290